KBase model GCF_000284115.1: Cofactor and Prosthetic Group Biosynthesis
Organism: Phycisphaera mikurensis NBRC 102666
5 reactions and 4 genes.
The model file names no subsystems; reactions are grouped by the subsystem or pathway that their identifiers have in BiGG, VMH, KEGG or MetaCyc, so a group may be only a fragment of its pathway.

reaction | equation | compartment | EC | gene rule | PMID
Biotin synthase | S-Adenosyl-L-methionine + S + Dethiobiotin => L-Methionine + H+ + BIOT + 5'-Deoxyadenosine | cytosol | 2.8.1.6 | PSMK_RS07720 | -
2C-methyl-D-erythritol 2,4 cyclodiphosphate dehydratase | NADH + H+ + 2-C-methyl-D-erythritol2-4-cyclodiphosphate => H2O + NAD + 1-Hydroxy-2-methyl-2-butenyl 4-diphosphate | cytosol | - | PSMK_RS02725 | -
thiazole phosphate synthesis | ATP + L-Tyrosine + L-Cysteine + 1-deoxy-D-xylulose5-phosphate => H2O + CO2 + PPi + AMP + L-Alanine + 2 H+ + 4-Methyl-5--2-phosphoethyl-thiazole + 4-Hydroxy-benzylalcohol | cytosol | - | PSMK_RS06725 and PSMK_RS14595 | -
4-amino-2-methyl-5-phosphomethylpyrimidine synthetase | H2O + NAD + AIR => NADH + 2 Formate + 4 H+ + 4-Amino-5-phosphomethyl-2-methylpyrimidine | cytosol | - | - | -
S-adenosylmethione:2-demethylmenaquinone methyltransferase | S-Adenosyl-L-methionine + 2-Demethylmenaquinone 8 => S-Adenosyl-homocysteine + H+ + Menaquinone 8 | cytosol | - | - | -